AGORA2 Staphylococcus aureus ST228 15532: Glyoxylate and dicarboxylate metabolism
Organism: Staphylococcus aureus ST228 15532
7 reactions and 9 genes.

1. Formate Dehydrogenase (FDH), EC 1.2.1.2
   Formate + Nicotinamide adenine dinucleotide => Carbon dioxide + Nicotinamide adenine dinucleotide - reduced  (cytosol)
   Genes: Staphylococcus_aureus_ST228_15532__.RAST.CDS.2158 or Staphylococcus_aureus_ST228_15532__.RAST.CDS.146 or Staphylococcus_aureus_ST228_15532__.RAST.CDS.2130
   Rhea 15988; KEGG R00519; MetaNetX MNXR99475

2. Glycoaldehyde:CO2 ligase (GCALDL), EC 4.1.1.40
   Carbon dioxide + glycolaldehyde => proton + 3-hydroxypyruvate  (cytosol)
   MetaNetX MNXR3013

3. glu-L[c]:ferredoxin oxidoreductase (transaminating) (GLFRDO), EC 1.4.7.1
   Oxidized ferredoxin + 2 L-glutamate <=> 2-Oxoglutarate + Reduced ferredoxin + L-glutamine  (cytosol)
   Genes: Staphylococcus_aureus_ST228_15532__.RAST.CDS.2308
   MetaNetX MNXR35431

4. Glyoxylate Oxidase (GLXO1)
   glyoxylate + Water + Nicotinamide adenine dinucleotide => 2 proton + Nicotinamide adenine dinucleotide - reduced + oxalate(2-)  (cytosol)
   Genes: Staphylococcus_aureus_ST228_15532__.RAST.CDS.1794 or Staphylococcus_aureus_ST228_15532__.RAST.CDS.1966
   MetaNetX MNXR100304

5. Glycolate dehydrogenase (NAD) (GLYCLTDx), EC 1.1.1.26
   glyoxylate + proton + Nicotinamide adenine dinucleotide - reduced => glycolate + Nicotinamide adenine dinucleotide  (cytosol)
   Genes: (Staphylococcus_aureus_ST228_15532__.RAST.CDS.797 or Staphylococcus_aureus_ST228_15532__.RAST.CDS.2153) and (Staphylococcus_aureus_ST228_15532__.RAST.CDS.2153 or Staphylococcus_aureus_ST228_15532__.RAST.CDS.797)
   MetaNetX MNXR2759

6. Glycolate Dehydrogenase (NADP) (GLYCLTDy), EC 1.1.1.79
   glyoxylate + proton + Nicotinamide adenine dinucleotide phosphate - reduced => glycolate + Nicotinamide adenine dinucleotide phosphate  (cytosol)
   Genes: (Staphylococcus_aureus_ST228_15532__.RAST.CDS.797 or Staphylococcus_aureus_ST228_15532__.RAST.CDS.2153) and (Staphylococcus_aureus_ST228_15532__.RAST.CDS.797 or Staphylococcus_aureus_ST228_15532__.RAST.CDS.2153)
   Rhea 10995; KEGG R00465; MetaNetX MNXR100332

7. Phosphoglycolate Phosphatase (PGLYCP), EC 3.1.3.18
   2-phosphonatoglycolate(3-) + Water => glycolate + hydrogenphosphate  (cytosol)
   Genes: Staphylococcus_aureus_ST228_15532__.RAST.CDS.2169
   MetaNetX MNXR4193